Degradation of aromatic compounds - Clostridium beijerinckii NCIMB 8052
KEGG pathway cbe01220
Organism: Clostridium beijerinckii NCIMB 8052 (Prokaryotes > Bacteria > Clostridia > Clostridium)
Derived from the reference map by orthology, which does not show that the pathway is active here.
Class: Pathway map

Microorganisms are known to be capable of degrading diverse chemical substances including man-made chemicals in the environment that are mostly aromatic compounds. This diagram illustrates combination patterns of reaction modules for biodegradation of aromatic compounds, consisting of three main types of ring dihydroxylation modules, followed by meta- or ortho-cleavage modules, together with an optional preprocessing module for converting methyl group to carboxyl group on the aromatic ring.

Reactions:
* Acetaldehyde => Acetyl-CoA. Acetaldehyde + CoA + NAD+ <=> Acetyl-CoA + NADH + H+ (R00228, EC 1.2.1.10). Catalysed by acetaldehyde dehydrogenase / alcohol dehydrogenase: Cbei_0305.
* 2-Carboxy-2,5-dihydro-5-oxofuran-2-acetate => 2-Oxo-2,3-dihydrofuran-5-acetate. 2-Carboxy-2,5-dihydro-5-oxofuran-2-acetate <=> 2-Oxo-2,3-dihydrofuran-5-acetate + CO2 (R03470, EC 4.1.1.44). Catalysed by 4-carboxymuconolactone decarboxylase: Cbei_2372, Cbei_2729.
* 1-Hydroxymethylnaphthalene => 1-Naphthaldehyde. 1-Hydroxymethylnaphthalene + NAD+ <=> 1-Naphthaldehyde + NADH + H+ (R06917, EC 1.1.1.1). Catalysed by acetaldehyde dehydrogenase / alcohol dehydrogenase: Cbei_0305.
* (2-Naphthyl)methanol => 2-Naphthaldehyde. (2-Naphthyl)methanol + NAD+ <=> 2-Naphthaldehyde + NADH + H+ (R06927, EC 1.1.1.1). Catalysed by acetaldehyde dehydrogenase / alcohol dehydrogenase: Cbei_0305.
